model (SysBioChalmers/EnzymeConstrained_humanModels): Alanine, aspartate and glutamate metabolism
Organism: Homo sapiens
27 reactions and 23 genes.

- 1-pyrroline-5-carboxylate + 2 H2O + NAD+ -> glutamate + H+ + NADH in the mitochondria. HMR_3822 (EC 1.5.1.12), encoded by ALDH4A1.
- AKG + 2 H+ + NADH + NH3 <-> glutamate + H2O + NAD+ in the mitochondria. HMR_3802 (EC 1.4.1.3), encoded by GLUD1. PMID 11254391, 3377777.
- AKG + 2 H+ + NADPH + NH3 <-> glutamate + H2O + NADP+ in the mitochondria. HMR_3804 (EC 1.4.1.3), encoded by GLUD1. PMID 11254391, 3377777.
- AKG + aspartate <-> glutamate + OAA in the mitochondria. HMR_3827 (EC 2.6.1.1), encoded by GOT2. PMID 3207426, 7499788, 7719646.
- AKG + alanine <-> glutamate + pyruvate in the mitochondria. HMR_4109 (EC 2.6.1.2), encoded by GPT2. PMID 15663181, 2088925, 454616.
- 4-aminobutyrate + AKG <-> glutamate + succinate semialdehyde in the mitochondria. HMR_4693 (EC 2.6.1.19), encoded by ABAT.
- H2O + NADP+ + succinate semialdehyde -> 2 H+ + NADPH + succinate in the mitochondria. HMR_4287 (EC 1.2.1.16), encoded by LDHA. PMID 4066712, 7814412.
- H2O + NAD+ + succinate semialdehyde -> 2 H+ + NADH + succinate in the mitochondria. HMR_4285 (EC 1.2.1.24, 1.2.1.16), encoded by ALDH5A1. PMID 3190233, 656447, 7616245, 7814412.
- glutamine + pyruvate -> 2-oxoglutaramate + alanine in the mitochondria. HMR_4197 (EC 2.6.1.15, 2.6.1.63), encoded by AADAT or KYAT3. PMID 12850267, 1296212, 3003500, 4762917, 4797019, 4822504, 5059882.
- 2-oxoglutaramate + H2O -> AKG + H+ + NH3 in the mitochondria. HMR_4115 (EC 3.5.1.3), encoded by NIT2. PMID 3003502, 319948, 4436326, 5114531, 894284.
- 3-sulfinoalanine + AKG + H+ -> 3-sulfinylpyruvic acid + glutamate in the mitochondria. HMR_3865 (EC 2.6.1.1, 2.6.1.7), encoded by GOT2.
- AKG + tyrosine -> 4-hydroxyphenylpyruvate + glutamate in the mitochondria. HMR_6780 (EC 2.6.1.5, 2.6.1.57, 2.6.1.1), encoded by GOT2.
- asparagine + H2O -> aspartate + H+ + NH3 in the mitochondria. HMR_3862 (EC 3.4.19.5), encoded by ASRGL1.
- acetyl-CoA + aspartate -> CoA + H+ + N-acetyl-L-aspartate in the mitochondria. HMR_8626, encoded by ASPNAT.
- GSSG + H+ + NADPH -> 2 GSH + NADP+ in the mitochondria. HMR_3870 (EC 1.8.1.7), encoded by GSR. PMID 10708558, 10781871, 1154381, 12821209, 237922, 3003504, 31912, 4380255, 6170346, 8981046, 9621574.
- glutamine + H2O -> glutamate + H+ + NH3 in the mitochondria. HMR_3892 (EC 3.5.1.2, 3.5.1.38), encoded by GLS. PMID 11015561, 11130979, 17267261, 6704422.
- GSSG + H+ + NADPH -> 2 GSH + NADP+ in the cytosol. HMR_4118 (EC 1.8.1.7), encoded by GSR. PMID 10708558, 10781871, 1154381, 12821209, 237922, 3003504, 31912, 4380255, 6170346, 8981046, 9621574.
- D-alanine <-> alanine in the cytosol. HMR_7642, encoded by PLPBP.
- aspartate + ATP + citrulline -> AMP + argininosuccinate + H+ + PPi in the cytosol. HMR_3811 (EC 6.3.4.5), encoded by ASS1. PMID 12055339, 518841, 6194510, 650761, 652976, 7776957.
- arginine + fumarate <-> argininosuccinate in the cytosol. HMR_3813 (EC 4.3.2.1), encoded by ASL or CRCP. PMID 11092456, 12055339.
- AKG + aspartate <-> glutamate + OAA in the cytosol. HMR_3829 (EC 2.6.1.1), encoded by GOT1. PMID 3207426, 7499788, 7719646.
- ATP + glutamate + NH3 -> ADP + glutamine + Pi in the cytosol. HMR_3890 (EC 6.3.1.2), encoded by GLUL. PMID 11080211, 1356223, 14583610, 16213501, 7595668, 8838581, 9053810.
- aspartate + ATP + glutamine + H2O -> AMP + asparagine + glutamate + H+ + PPi in the cytosol. HMR_3903 (EC 6.3.5.4), encoded by ASNS. PMID 4216348.
- asparagine + H2O -> aspartate + H+ + NH3 in the cytosol. HMR_4172 (EC 3.5.1.1, 3.5.1.38), encoded by ASRGL1. PMID 4311065, 4894450.
- aspartate -> fumarate + H+ + NH3 in the cytosol. HMR_3831 (EC 4.3.1.1), encoded by FH.
- glutamine + pyruvate -> 2-oxoglutaramate + alanine in the cytosol. HMR_4196 (EC 2.6.1.15, 2.6.1.63), encoded by KYAT1. PMID 12850267, 1296212, 3003500, 4762917, 4797019, 4822504, 5059882.
- 2-oxoglutaramate + H2O -> AKG + H+ + NH3 in the cytosol. HMR_4114 (EC 3.5.1.3), encoded by NIT2. PMID 3003502, 319948, 4436326, 5114531, 894284.